# Nucleotide metabolism - Endosymbiont of Bathymodiolus septemdierum
KEGG pathway ebh01232
Organism: Endosymbiont of Bathymodiolus septemdierum (Prokaryotes > Bacteria > other Gammaproteobacteria > unclassified Gammaproteobacteria)
Derived from the reference map by orthology, which does not show that the pathway is active here.
Class: Pathway map

Guanine ribonucleotide biosynthesis, IMP => GDP,GTP (module M00050, partly present):
Step 1: IMP => Xanthosine 5'-phosphate. IMP + NAD+ + H2O <=> Xanthosine 5'-phosphate + NADH + H+ (R01130, EC 1.1.1.205). Catalysed by IMP dehydrogenase: guaB (BSEPE_0530).
Step 2: Xanthosine 5'-phosphate => GMP. ATP + Xanthosine 5'-phosphate + Ammonia <=> AMP + Diphosphate + GMP (R01230, EC 6.3.5.2). Catalysed by GMP synthase (glutamine-hydrolysing): guaA (BSEPE_1289). Alternatively: ATP + Xanthosine 5'-phosphate + L-Glutamine + H2O <=> AMP + Diphosphate + GMP + L-Glutamate (R01231, EC 6.3.5.2). Catalysed by GMP synthase (glutamine-hydrolysing): guaA.
Step 3: GMP <=> GDP. ATP + GMP <=> ADP + GDP (R00332, EC 2.7.4.8). Catalysed by guanylate kinase: gmk (BSEPE_0906).
Step 4: GDP <=> GTP. Reaction R00330. No gene is listed for this step.

Deoxyribonucleotide biosynthesis, ADP/GDP/CDP/UDP => dATP/dGTP/dCTP/dUTP (module M00053, partly present):
Step 1: ADP => dADP. dADP + Thioredoxin disulfide + H2O <=> Thioredoxin + ADP (R02017, EC 1.17.4.1). Catalysed by ribonucleoside-diphosphate reductase alpha chain: nrdA (BSEPE_0872); ribonucleoside-diphosphate reductase beta chain: nrdB (BSEPE_0873).
Step 2: dADP <=> dATP. Reaction R01137. No gene is listed for this step.
Step 3: New starting compound: GDP => dGDP. dGDP + Thioredoxin disulfide + H2O <=> GDP + Thioredoxin (R02019, EC 1.17.4.1). Catalysed by ribonucleoside-diphosphate reductase alpha chain: nrdA; ribonucleoside-diphosphate reductase beta chain: nrdB.
Step 4: dGDP <=> dGTP. Reaction R01857. No gene is listed for this step.
Step 5: New starting compound: CDP => dCDP. dCDP + Thioredoxin disulfide + H2O <=> Thioredoxin + CDP (R02024, EC 1.17.4.1). Catalysed by ribonucleoside-diphosphate reductase alpha chain: nrdA; ribonucleoside-diphosphate reductase beta chain: nrdB.
Step 6: dCDP <=> dCTP. Reaction R02326. No gene is listed for this step.
Step 7: New starting compound: UDP <=> dUDP. dUDP + Thioredoxin disulfide + H2O <=> Thioredoxin + UDP (R02018, EC 1.17.4.1). Catalysed by ribonucleoside-diphosphate reductase alpha chain: nrdA; ribonucleoside-diphosphate reductase beta chain: nrdB.
Step 8: dUDP <=> dUTP. Reaction R02331. No gene is listed for this step.

Adenine ribonucleotide degradation, AMP => Urate (module M00958, partly present):
Step 1: AMP => IMP. Reaction R00181. No gene is listed for this step.
Step 2: IMP => Inosine. IMP + H2O <=> Inosine + Orthophosphate (R01126, EC 3.1.3.5). Catalysed by 5'-nucleotidase: BSEPE_0496; 5'/3'-nucleotidase: surE (BSEPE_1286).
Step 3: From the substrate of step 1: AMP => Adenosine. AMP + H2O <=> Adenosine + Orthophosphate (R00183, EC 3.1.3.5). Catalysed by 5'-nucleotidase: BSEPE_0496; 5'/3'-nucleotidase: surE.
Step 4: Adenosine => Inosine. Adenosine + H2O <=> Inosine + Ammonia (R01560, EC 3.5.4.4). Catalysed by purine-nucleoside/S-methyl-5'-thioadenosine phosphorylase / adenosine deaminase: yfiH (BSEPE_0644).
Step 5: Inosine <=> Hypoxanthine. Inosine + Orthophosphate <=> Hypoxanthine + alpha-D-Ribose 1-phosphate (R01863, EC 2.4.2.1). Catalysed by purine-nucleoside/S-methyl-5'-thioadenosine phosphorylase / adenosine deaminase: yfiH; purine/pyrimidine-nucleoside phosphorylase: BSEPE_0330.
Step 6: Hypoxanthine => Xanthine. Reaction R01768 or R01769. No gene is listed for this step.
Step 7: Xanthine => Urate. Reaction R02103 or R02107. No gene is listed for this step.

Adenine ribonucleotide biosynthesis, IMP => ADP,ATP (module M00049, partly present):
Step 1: IMP => N6-(1,2-Dicarboxyethyl)-AMP. GTP + IMP + L-Aspartate <=> GDP + Orthophosphate + N6-(1,2-Dicarboxyethyl)-AMP (R01135, EC 6.3.4.4). Catalysed by adenylosuccinate synthase: purA (BSEPE_0743).
Step 2: N6-(1,2-Dicarboxyethyl)-AMP => AMP. N6-(1,2-Dicarboxyethyl)-AMP <=> Fumarate + AMP (R01083, EC 4.3.2.2). Catalysed by adenylosuccinate lyase: purB (BSEPE_1427).
Step 3: AMP <=> ADP. ATP + AMP <=> 2 ADP (R00127, EC 2.7.4.3). Catalysed by adenylate kinase: adk (BSEPE_1472).
Step 4: ADP <=> ATP. Reaction R00331. No gene is listed for this step.

Pyrimidine ribonucleotide biosynthesis, UMP => UDP/UTP,CDP/CTP (module M00052, partly present):
Step 1: UMP <=> UDP. ATP + UMP <=> ADP + UDP (R00158, EC 2.7.4.22). Catalysed by uridylate kinase: pyrH (BSEPE_0383).
Step 2: UDP <=> UTP. Reaction R00156. No gene is listed for this step.
Step 3: UTP => CTP. ATP + UTP + Ammonia <=> ADP + Orthophosphate + CTP (R00571, EC 6.3.4.2). Catalysed by CTP synthase: pyrG (BSEPE_0491). Alternatively: ATP + UTP + L-Glutamine + H2O <=> ADP + Orthophosphate + CTP + L-Glutamate (R00573, EC 6.3.4.2). Catalysed by CTP synthase: pyrG.
Step 4: CTP <=> CDP. Reaction R00570. No gene is listed for this step.

Pyrimidine deoxyribonucleotide biosynthesis, UDP => dTTP (module M00938, partly present):
Step 1: UDP <=> dUDP. Reaction R02018 (nrdA, nrdB), as in step 7 of module M00053.
Step 2: dUDP <=> dUTP. Reaction R02331. No gene is listed for this step.
Step 3: dUTP => dUMP. Reaction R02100. No gene is listed for this step.
Step 4: dUMP => dTMP. dUMP + 5,10-Methylenetetrahydrofolate <=> Dihydrofolate + dTMP (R02101, EC 2.1.1.45). Catalysed by thymidylate synthase: thyA (BSEPE_0791).
Step 5: dTMP => dTDP. ATP + dTMP <=> ADP + dTDP (R02094, EC 2.7.4.9). Catalysed by dTMP kinase: tmk (BSEPE_0339).
Step 6: dTDP <=> dTTP. Reaction R02093. No gene is listed for this step.

Guanine ribonucleotide degradation, GMP => Urate (module M00959, partly present):
Step 1: GMP => Guanosine. GMP + H2O <=> Guanosine + Orthophosphate (R01227, EC 3.1.3.5). Catalysed by 5'-nucleotidase: BSEPE_0496; 5'/3'-nucleotidase: surE.
Step 2: Guanosine <=> Guanine. Guanosine + Orthophosphate <=> Guanine + alpha-D-Ribose 1-phosphate (R02147, EC 2.4.2.1). Catalysed by purine-nucleoside/S-methyl-5'-thioadenosine phosphorylase / adenosine deaminase: yfiH; purine/pyrimidine-nucleoside phosphorylase: BSEPE_0330.
Step 3: Guanine => Xanthine. Reaction R01676. No gene is listed for this step.
Step 4: Xanthine => Urate. Reaction R02103 or R02107. No gene is listed for this step.

Further reactions:
- dGMP => Deoxyguanosine. dGMP + H2O <=> Deoxyguanosine + Orthophosphate (R01968, EC 3.1.3.5). Catalysed by 5'-nucleotidase: BSEPE_0496; 5'/3'-nucleotidase: surE.
- dGMP <=> dGDP. ATP + dGMP <=> ADP + dGDP (R02090, EC 2.7.4.8). Catalysed by guanylate kinase: gmk.
- UMP => Uridine. UMP + H2O <=> Uridine + Orthophosphate (R00963, EC 3.1.3.5). Catalysed by 5'-nucleotidase: BSEPE_0496; 5'/3'-nucleotidase: surE.
- Uridine <=> Uracil. Uridine + Orthophosphate <=> Uracil + alpha-D-Ribose 1-phosphate (R01876, EC 2.4.2.2). Catalysed by purine/pyrimidine-nucleoside phosphorylase: BSEPE_0330.
- CMP => Cytidine. CMP + H2O <=> Cytidine + Orthophosphate (R00511, EC 3.1.3.5). Catalysed by 5'-nucleotidase: BSEPE_0496; 5'/3'-nucleotidase: surE.
- CMP <=> CDP. ATP + CMP <=> ADP + CDP (R00512, EC 2.7.4.25). Catalysed by CMP/dCMP kinase: cmk (BSEPE_0674).
- Cytidine <=> Cytosine. Cytidine + Orthophosphate <=> Cytosine + alpha-D-Ribose 1-phosphate (R02296, EC 2.4.2.2). Catalysed by purine/pyrimidine-nucleoside phosphorylase: BSEPE_0330.
- dCMP => dUMP. dCMP + H2O <=> dUMP + Ammonia (R01663, EC 3.5.4.12). Catalysed by dCMP deaminase: BSEPE_1174.
- dUMP => dUDP. ATP + dUMP <=> ADP + dUDP (R02098, EC 2.7.4.9). Catalysed by dTMP kinase: tmk.
- dUMP => Deoxyuridine. dUMP + H2O <=> Deoxyuridine + Orthophosphate (R02102, EC 3.1.3.5). Catalysed by 5'-nucleotidase: BSEPE_0496; 5'/3'-nucleotidase: surE.
- dCMP => Deoxycytidine. dCMP + H2O <=> Deoxycytidine + Orthophosphate (R01664, EC 3.1.3.5). Catalysed by 5'-nucleotidase: BSEPE_0496; 5'/3'-nucleotidase: surE.
- dCMP <=> dCDP. ATP + dCMP <=> ADP + dCDP (R01665, EC 2.7.4.25). Catalysed by CMP/dCMP kinase: cmk.
- dTMP => Thymidine. dTMP + H2O <=> Thymidine + Orthophosphate (R01569, EC 3.1.3.5). Catalysed by 5'-nucleotidase: BSEPE_0496; 5'/3'-nucleotidase: surE.
- Thymidine <=> Thymine. Thymidine + Orthophosphate <=> Thymine + 2-Deoxy-D-ribose 1-phosphate (R01570, EC 2.4.2.2). Catalysed by purine/pyrimidine-nucleoside phosphorylase: BSEPE_0330.
- Adenosine <=> AMP. ATP + Adenosine <=> ADP + AMP (R00185, EC 2.7.1.20). Catalysed by adenosine kinase: BSEPE_1516.
- Adenosine <=> Adenine. Adenosine + Orthophosphate <=> Adenine + alpha-D-Ribose 1-phosphate (R01561, EC 2.4.2.1). Catalysed by purine-nucleoside/S-methyl-5'-thioadenosine phosphorylase / adenosine deaminase: yfiH; purine/pyrimidine-nucleoside phosphorylase: BSEPE_0330.
- Xanthosine 5'-phosphate => Xanthosine. Xanthosine 5'-phosphate + H2O <=> Xanthosine + Orthophosphate (R02719, EC 3.1.3.5). Catalysed by 5'-nucleotidase: BSEPE_0496; 5'/3'-nucleotidase: surE.
- Xanthosine <=> Xanthine. Xanthosine + Orthophosphate <=> Xanthine + alpha-D-Ribose 1-phosphate (R02297, EC 2.4.2.1). Catalysed by purine/pyrimidine-nucleoside phosphorylase: BSEPE_0330.
- XTP => Xanthosine 5'-phosphate. XTP + H2O <=> Xanthosine 5'-phosphate + Diphosphate (R02720, EC 3.6.1.66). Catalysed by XTP/dITP diphosphohydrolase: rdgB (BSEPE_0348).
- dITP => 2'-Deoxyinosine 5'-phosphate. dITP + H2O <=> 2'-Deoxyinosine 5'-phosphate + Diphosphate (R03531, EC 3.6.1.66). Catalysed by XTP/dITP diphosphohydrolase: rdgB.
- 2'-Deoxyinosine 5'-phosphate => Deoxyinosine. 2'-Deoxyinosine 5'-phosphate + H2O <=> Deoxyinosine + Orthophosphate (R12958, EC 3.1.3.5). Catalysed by 5'-nucleotidase: BSEPE_0496; 5'/3'-nucleotidase: surE.
- dAMP <=> dADP. ATP + dAMP <=> ADP + dADP (R01547, EC 2.7.4.3). Catalysed by adenylate kinase: adk.
- dAMP => Deoxyadenosine. dAMP + H2O <=> Deoxyadenosine + Orthophosphate (R02088, EC 3.1.3.5). Catalysed by 5'-nucleotidase: BSEPE_0496; 5'/3'-nucleotidase: surE.
